1496.3072.PATRIC.KEGGprot.bhi (csbl/cdifficile_diet_interactions): Streptomycin biosynthesis
Organism: an organism or community that the file does not name
6 reactions and 17 genes.
The model file names no subsystems; reactions are grouped by the subsystem or pathway that their identifiers have in BiGG, VMH, KEGG or MetaCyc, so a group may be only a fragment of its pathway.
Identifiers like upv:EJN92_03410 are KEGG genes, often of other species, which seem to stand in for this genome's matching genes.

1. Hexokinase, EC 2.7.1.1, 2.7.1.2
   ATP + D-Glucose <-> D-glucose-6-phosphate + ADP + H+  (cytosol)
   Genes: upv:EJN92_03410 or plw:D5F53_09795 or pnr:AT302_01195 or aqt:FN924_15425 or cdc:CD196_2305 or vil:CFK37_10350 or mfla:GO485_10425 or bce:BC0441 or masw:AM586_23275 or myl:C3E77_01360

2. myo-Inositol:NAD+ 2-oxidoreductase, EC 1.1.1.18
   L-Inositol + NAD <-> 2-Inosose + NADH + H+  (cytosol)
   Genes: str:Sterm_4008 or phy:AJ81_08215

3. Dttp:Alpha-D-Glucose-1-Phosphate Thymidylyltransferase, EC 2.7.7.24
   TTP + Glucose-1-phosphate <-> PPi + dTDPglucose  (cytosol)
   Genes: cdc:CD196_0237

4. Dtdp-Glucose 4,6-Dehydratase, EC 4.2.1.46
   dTDPglucose -> dTDP-4-oxo-6-deoxy-D-glucose + H2O  (cytosol)
   Genes: fus:HMPREF0409_01004 or cdc:CD196_0239

5. dTDP-4-dehydro-6-deoxy-D-glucose 3,5-epimerase, EC 5.1.3.13
   dTDP-4-oxo-6-deoxy-D-glucose <-> dTDP-4-oxo-L-rhamnose  (cytosol)
   Genes: cdc:CD196_0238

6. Dtdp-4-Dehydrorhamnose Reductase, EC 1.1.1.133
   NADPH + H+ + dTDP-4-oxo-L-rhamnose <-> dTDP-rhamnose + NADP  (cytosol)
   Genes: cdc:CD196_0236